One subsystem of iCN718 strain model 470.2917, a genome-scale metabolic model of Acinetobacter baumannii strain 470.2917: 7 reactions and 30 genes.

reaction | equation | compartment | EC | gene rule | PMID
NADH dehydrogenase (ubiquinone-8 ) | H+ + Nicotinamide adenine dinucleotide - reduced + Ubiquinone-8 -> Nicotinamide adenine dinucleotide + Ubiquinol-8 | cytosol | - | (ABAYE3048 and ABAYE3049 and ABAYE3050 and ABAYE3051 and ABAYE3052 and ABAYE3053 and ABAYE3054 and ABAYE3055 and ABAYE3056 and ABAYE3057 and ABAYE3058 and ABAYE3059 and ABAYE3060) and (ABAYE0977 or ABAYE1736) | -
NADH dehydrogenase (menaquinone-8 & 0 protons) | H+ + Menaquinone 8 + Nicotinamide adenine dinucleotide - reduced -> Menaquinol 8 + Nicotinamide adenine dinucleotide | cytosol | - | (ABAYE3048 and ABAYE3049 and ABAYE3050 and ABAYE3051 and ABAYE3052 and ABAYE3053 and ABAYE3054 and ABAYE3055 and ABAYE3056 and ABAYE3057 and ABAYE3058 and ABAYE3059 and ABAYE3060) and (ABAYE0977 or ABAYE1736) | -
NADH dehydrogenase (demethylmenaquinone-8 & 0 protons) | 2-Demethylmenaquinone 8 + H+ + Nicotinamide adenine dinucleotide - reduced -> 2-Demethylmenaquinol 8 + Nicotinamide adenine dinucleotide | cytosol | - | (ABAYE3048 and ABAYE3049 and ABAYE3050 and ABAYE3051 and ABAYE3052 and ABAYE3053 and ABAYE3054 and ABAYE3055 and ABAYE3056 and ABAYE3057 and ABAYE3058 and ABAYE3059 and ABAYE3060) and (ABAYE0977 or ABAYE1736) | -
Succinate dehyrdogenase | Flavin adenine dinucleotide reduced + Ubiquinone-8 -> Flavin adenine dinucleotide oxidized + Ubiquinol-8 | cytosol | - | ABAYE0774 and ABAYE0775 and ABAYE0776 and sdhB | -
Cytochrome oxidase bd (ubiquinol-8: 2 protons) | 2 H+ [cytosol] + 0.5 O2 [cytosol] + Ubiquinol-8 [cytosol] -> H2O [cytosol] + 2 H+ [extracellular space] + Ubiquinone-8 [cytosol] | several | - | ABAYE1385 and ABAYE1386 and ABAYE1387 and ABAYE1388 and ABAYE1389 and ((ABAYE1636 and ABAYE1637) or (ABAYE2219 and ABAYE2220)) | -
Inorganic diphosphatase | H2O + Diphosphate -> H+ + 2 Phosphate | cytosol | 3.6.1.1 | ABAYE3675 | -
Polyphosphate kinase | ATP C10H12N5O13P3 + Phosphate <-> ADP C10H12N5O10P2 + Diphosphate | cytosol | - | ABAYE2803 | -

Subsystem: Oxidative phosphorylation